Microbial metabolism in diverse environments - Rhizobium sullae (part 1 of 3)
KEGG pathway rsul01120
Organism: Rhizobium sullae (Prokaryotes > Bacteria > Alphaproteobacteria > Rhizobium)
The steps and any description are KEGG's general ones. This genome's genes are matched to them by orthology.
Class: Pathway map

[Pentose phosphate pathway (Pentose phosphate cycle) (module M00004, complete in this genome)]
(1) beta-D-Glucose 6-phosphate <=> D-Glucono-1,5-lactone 6-phosphate. beta-D-Glucose 6-phosphate + NADP+ <=> D-Glucono-1,5-lactone 6-phosphate + NADPH + H+ (R02736, EC 1.1.1.363, 1.1.1.49). Catalysed by glucose-6-phosphate 1-dehydrogenase: zwf (N2599_01575), zwf (N2599_03280). Alternatively: beta-D-Glucose 6-phosphate + NAD+ <=> D-Glucono-1,5-lactone 6-phosphate + NADH + H+ (R10907, EC 1.1.1.363). Catalysed by glucose-6-phosphate 1-dehydrogenase: zwf.
(2) D-Glucono-1,5-lactone 6-phosphate <=> 6-Phospho-D-gluconate. D-Glucono-1,5-lactone 6-phosphate + H2O <=> 6-Phospho-D-gluconate (R02035, EC 3.1.1.31). Catalysed by 6-phosphogluconolactonase: pgl (N2599_01570).
(3) 6-Phospho-D-gluconate <=> D-Ribulose 5-phosphate. 6-Phospho-D-gluconate + NADP+ <=> D-Ribulose 5-phosphate + CO2 + NADPH + H+ (R01528, EC 1.1.1.44). Catalysed by 6-phosphogluconate dehydrogenase: gndA (N2599_06785), gnd (N2599_14420). Alternatively: 6-Phospho-D-gluconate + NAD+ <=> D-Ribulose 5-phosphate + CO2 + NADH + H+ (R10221, EC 1.1.1.343). Catalysed by 6-phosphogluconate dehydrogenase: gndA, gnd.
(4) D-Ribulose 5-phosphate <=> D-Xylulose 5-phosphate (R01529, EC 5.1.3.1). Catalysed by ribulose-phosphate 3-epimerase: rpe (N2599_07835), N2599_31355.
(5) From the product of step 3: D-Ribulose 5-phosphate <=> D-Ribose 5-phosphate. D-Ribose 5-phosphate <=> D-Ribulose 5-phosphate (R01056, EC 5.3.1.6). Catalysed by ribose 5-phosphate isomerase A: rpiA (N2599_07430).
(6) D-Ribose 5-phosphate + D-Xylulose 5-phosphate <=> Sedoheptulose 7-phosphate + D-Glyceraldehyde 3-phosphate. Sedoheptulose 7-phosphate + D-Glyceraldehyde 3-phosphate <=> D-Ribose 5-phosphate + D-Xylulose 5-phosphate (R01641, EC 2.2.1.1). Catalysed by transketolase: tkt (N2599_14465), N2599_31855, N2599_31860.
(7) Sedoheptulose 7-phosphate + D-Glyceraldehyde 3-phosphate <=> D-Erythrose 4-phosphate + D-Fructose 6-phosphate (R08575, EC 2.2.1.2). Catalysed by transaldolase: tal (N2599_15410).
(8) D-Erythrose 4-phosphate + D-Xylulose 5-phosphate <=> D-Fructose 6-phosphate + D-Glyceraldehyde 3-phosphate. D-Fructose 6-phosphate + D-Glyceraldehyde 3-phosphate <=> D-Erythrose 4-phosphate + D-Xylulose 5-phosphate (R01067, EC 2.2.1.1). Catalysed by transketolase: tkt, N2599_31855, N2599_31860.
(9) D-Fructose 6-phosphate <=> alpha-D-Glucose 6-phosphate. alpha-D-Glucose 6-phosphate <=> D-Fructose 6-phosphate (R13199, EC 5.3.1.9). Catalysed by glucose-6-phosphate isomerase: pgi (N2599_00545).
(10) alpha-D-Glucose 6-phosphate <=> beta-D-Glucose 6-phosphate (R02739, EC 5.3.1.9). Catalysed by glucose-6-phosphate isomerase: pgi.

[Benzoate degradation, benzoate => catechol / methylbenzoate => methylcatechol (module M00551, complete in this genome)]
(1) Benzoate <=> (1R,6S)-1,6-Dihydroxycyclohexa-2,4-diene-1-carboxylate. Benzoate + NADH + H+ + Oxygen <=> (1R,6S)-1,6-Dihydroxycyclohexa-2,4-diene-1-carboxylate + NAD+ (R05621, EC 1.14.12.10). Catalysed by benzoate/toluate 1,2-dioxygenase subunit alpha: N2599_31275; benzoate/toluate 1,2-dioxygenase subunit beta: benB (N2599_31270); benzoate/toluate 1,2-dioxygenase reductase component: benC (N2599_31265).
(2) (1R,6S)-1,6-Dihydroxycyclohexa-2,4-diene-1-carboxylate <=> Catechol. (1R,6S)-1,6-Dihydroxycyclohexa-2,4-diene-1-carboxylate + NAD+ <=> Catechol + NADH + CO2 + H+ (R00813, EC 1.3.1.25). Catalysed by dihydroxycyclohexadiene carboxylate dehydrogenase: benD (N2599_31260).
(3) New starting compound: Toluate <=> cis-1,2-Dihydroxy-4-methylcyclohexa-3,5-diene-1-carboxylate. Toluate + Oxygen + NADH + H+ <=> cis-1,2-Dihydroxy-4-methylcyclohexa-3,5-diene-1-carboxylate + NAD+ (R05290, EC 1.14.12.-). Catalysed by benzoate/toluate 1,2-dioxygenase subunit alpha: N2599_31275; benzoate/toluate 1,2-dioxygenase subunit beta: benB; benzoate/toluate 1,2-dioxygenase reductase component: benC.
(4) cis-1,2-Dihydroxy-4-methylcyclohexa-3,5-diene-1-carboxylate <=> 4-Methylcatechol. cis-1,2-Dihydroxy-4-methylcyclohexa-3,5-diene-1-carboxylate + NAD+ <=> 4-Methylcatechol + CO2 + NADH + H+ (R05292, EC 1.3.1.67). Catalysed by dihydroxycyclohexadiene carboxylate dehydrogenase: benD.
(5) New starting compound: o-Toluate <=> 1,2-Dihydroxy-6-methylcyclohexa-3,5-dienecarboxylate. o-Toluate + Oxygen + NADH + H+ <=> 1,2-Dihydroxy-6-methylcyclohexa-3,5-dienecarboxylate + NAD+ (R05428, EC 1.14.12.-). Catalysed by benzoate/toluate 1,2-dioxygenase subunit alpha: N2599_31275; benzoate/toluate 1,2-dioxygenase subunit beta: benB; benzoate/toluate 1,2-dioxygenase reductase component: benC.
(6) 1,2-Dihydroxy-6-methylcyclohexa-3,5-dienecarboxylate <=> 2,3-Dihydroxytoluene. 1,2-Dihydroxy-6-methylcyclohexa-3,5-dienecarboxylate + NAD+ <=> 2,3-Dihydroxytoluene + NADH + CO2 + H+ (R05314, EC 1.3.1.68). Catalysed by dihydroxycyclohexadiene carboxylate dehydrogenase: benD.
(7) New starting compound: m-Methylbenzoate <=> 1,6-Dihydroxy-5-methylcyclohexa-2,4-dienecarboxylate. m-Methylbenzoate + NADH + Oxygen + H+ <=> 1,6-Dihydroxy-5-methylcyclohexa-2,4-dienecarboxylate + NAD+ (R05665, EC 1.14.12.-). Catalysed by benzoate/toluate 1,2-dioxygenase subunit alpha: N2599_31275; benzoate/toluate 1,2-dioxygenase subunit beta: benB; benzoate/toluate 1,2-dioxygenase reductase component: benC.
(8) 1,6-Dihydroxy-5-methylcyclohexa-2,4-dienecarboxylate <=> 2,3-Dihydroxytoluene. 1,6-Dihydroxy-5-methylcyclohexa-2,4-dienecarboxylate + NAD+ <=> 2,3-Dihydroxytoluene + CO2 + NADH + H+ (R05309, EC 1.3.1.-). Catalysed by dihydroxycyclohexadiene carboxylate dehydrogenase: benD.

[Nicotinate degradation, nicotinate => fumarate (module M00622, complete in this genome)]
(1) Nicotinate <=> 6-Hydroxynicotinate. Nicotinate + H2O + 2 Ferricytochrome <=> 6-Hydroxynicotinate + 2 Ferrocytochrome + 2 H+ (R09473, EC 1.17.2.1). Catalysed by nicotinate dehydrogenase subunit A: N2599_21390, N2599_33990; nicotinate dehydrogenase subunit B: N2599_21385, N2599_33985.
(2) 6-Hydroxynicotinate <=> 2,5-Dihydroxypyridine. 6-Hydroxynicotinate + NADH + Oxygen + H+ <=> 2,5-Dihydroxypyridine + NAD+ + CO2 + H2O (R08764, EC 1.14.13.114). Catalysed by 6-hydroxynicotinate 3-monooxygenase: N2599_21380.
(3) 2,5-Dihydroxypyridine <=> N-Formylmaleamic acid. 2,5-Dihydroxypyridine + Oxygen <=> N-Formylmaleamic acid (R09125, EC 1.13.11.9). Catalysed by 2,5-dihydroxypyridine 5,6-dioxygenase: N2599_21415.
(4) N-Formylmaleamic acid <=> Maleamate. N-Formylmaleamic acid + H2O <=> Maleamate + Formate (R09126, EC 3.5.1.106). Catalysed by N-formylmaleamate deformylase: N2599_21410.
(5) Maleamate <=> Maleic acid. Maleic acid + Ammonia <=> Maleamate + H2O (R03540, EC 3.5.1.107). Catalysed by maleamate amidohydrolase: N2599_21420.
(6) Maleic acid <=> Fumarate (R01087, EC 5.2.1.1). Catalysed by maleate isomerase: eutA (N2599_20820), N2599_21405.

[Entner-Doudoroff pathway, glucose-6P => glyceraldehyde-3P + pyruvate (module M00008, complete in this genome)]
(1) beta-D-Glucose 6-phosphate <=> D-Glucono-1,5-lactone 6-phosphate. Reaction R02736 (zwf), as in step 1 of module M00004.
(2) D-Glucono-1,5-lactone 6-phosphate <=> 6-Phospho-D-gluconate. Reaction R02035 (pgl), as in step 2 of module M00004.
(3) 6-Phospho-D-gluconate <=> 2-Dehydro-3-deoxy-6-phospho-D-gluconate. 6-Phospho-D-gluconate <=> 2-Dehydro-3-deoxy-6-phospho-D-gluconate + H2O (R02036, EC 4.2.1.12). Catalysed by phosphogluconate dehydratase: edd (N2599_01565).
(4) 2-Dehydro-3-deoxy-6-phospho-D-gluconate <=> D-Glyceraldehyde 3-phosphate + Pyruvate (R05605, EC 4.1.2.14). Catalysed by 2-dehydro-3-deoxyphosphogluconate aldolase / (4S)-4-hydroxy-2-oxoglutarate aldolase: N2599_15225.

[Catechol ortho-cleavage, catechol => 3-oxoadipate (module M00568, complete in this genome)]
(1) Catechol <=> cis,cis-Muconate. Catechol + Oxygen <=> cis,cis-Muconate (R00817, EC 1.13.11.1). Catalysed by catechol 1,2-dioxygenase: catA (N2599_31280).
(2) cis,cis-Muconate <=> (S)-5-Oxo-2,5-dihydrofuran-2-acetate (R06989, EC 5.5.1.1). Catalysed by muconate cycloisomerase: N2599_31290.
(3) (S)-5-Oxo-2,5-dihydrofuran-2-acetate <=> 2-Oxo-2,3-dihydrofuran-5-acetate (R06990, EC 5.3.3.4). Catalysed by muconolactone D-isomerase: catC (N2599_31285).
(4) 2-Oxo-2,3-dihydrofuran-5-acetate <=> 3-Oxoadipate. 2-Oxo-2,3-dihydrofuran-5-acetate + H2O <=> 3-Oxoadipate (R02991, EC 3.1.1.24). Catalysed by 3-oxoadipate enol-lactonase: pcaD (N2599_23235), pcaD (N2599_31250).

[Ectoine degradation, ectoine => aspartate (module M00919, complete in this genome)]
(1) Ectoine <=> N(alpha)-Acetyl-L-2,4-diaminobutyrate. Ectoine + H2O <=> N(alpha)-Acetyl-L-2,4-diaminobutyrate (R09800, EC 3.5.4.44). Catalysed by ectoine hydrolase: doeA (N2599_20835), N2599_21190.
(2) N(alpha)-Acetyl-L-2,4-diaminobutyrate <=> L-2,4-Diaminobutanoate. N(alpha)-Acetyl-L-2,4-diaminobutyrate + H2O <=> L-2,4-Diaminobutanoate + Acetate (R09801, EC 3.5.1.125). Catalysed by N2-acetyl-L-2,4-diaminobutanoate deacetylase: doeB (N2599_20840).
(3) L-2,4-Diaminobutanoate <=> L-Aspartate 4-semialdehyde. L-Glutamate + L-Aspartate 4-semialdehyde <=> 2-Oxoglutarate + L-2,4-Diaminobutanoate (R06977, EC 2.6.1.76). Catalysed by diaminobutyrate-2-oxoglutarate transaminase: ectB (N2599_37070); L-2,4-diaminobutyrate transaminase: N2599_20760.
(4) L-Aspartate 4-semialdehyde <=> L-Aspartate. L-Aspartate 4-semialdehyde + NAD+ + H2O <=> L-Aspartate + NADH + H+ (R09805, EC 1.2.1.-). Catalysed by aspartate-semialdehyde dehydrogenase: N2599_20765.

[Assimilatory nitrate reduction, nitrate => ammonia (module M00531, complete in this genome)]
(1) Nitrate <=> Nitrite. Nitrite + Acceptor + H2O <=> Nitrate + Reduced acceptor (R00798, EC 1.7.99.-). Catalysed by assimilatory nitrate reductase catalytic subunit: N2599_27915.
(2) Nitrite <=> Ammonia. Ammonia + 3 NAD+ + 2 H2O <=> Nitrite + 3 NADH + 3 H+ (R00787, EC 1.7.1.4). Catalysed by nitrite reductase [NAD(P)H] small subunit: nirD (N2599_27910); nitrite reductase [NAD(P)H] large subunit: nirB (N2599_27905). Alternatively: Ammonia + 3 NADP+ + 2 H2O <=> Nitrite + 3 NADPH + 3 H+ (R00789, EC 1.7.1.4). Catalysed by nitrite reductase [NAD(P)H] small subunit: nirD; nitrite reductase [NAD(P)H] large subunit: nirB.

[CAM (Crassulacean acid metabolism), light (module M00169, complete in this genome)]
(1) (S)-Malate <=> Pyruvate + CO2. (S)-Malate + NADP+ <=> Pyruvate + CO2 + NADPH + H+ (R00216, EC 1.1.1.40). Catalysed by malate dehydrogenase (oxaloacetate-decarboxylating)(NADP+): N2599_00190, N2599_07495.
(2) Pyruvate <=> Phosphoenolpyruvate. ATP + Pyruvate + Orthophosphate <=> AMP + Phosphoenolpyruvate + Diphosphate (R00206, EC 2.7.9.1). Catalysed by pyruvate, orthophosphate dikinase: ppdK (N2599_02880).

[Reductive pentose phosphate cycle (Calvin cycle) (module M00165, partly present)]
(1) CO2 + D-Ribulose 1,5-bisphosphate <=> 3-Phospho-D-glycerate. Reaction R00024. No gene is listed for this step.
(2) 3-Phospho-D-glycerate <=> 3-Phospho-D-glyceroyl phosphate. ATP + 3-Phospho-D-glycerate <=> ADP + 3-Phospho-D-glyceroyl phosphate (R01512, EC 2.7.2.3). Catalysed by phosphoglycerate kinase: N2599_14480.
(3) 3-Phospho-D-glyceroyl phosphate <=> D-Glyceraldehyde 3-phosphate. D-Glyceraldehyde 3-phosphate + Orthophosphate + NAD+ <=> 3-Phospho-D-glyceroyl phosphate + NADH + H+ (R01061, EC 1.2.1.12). Catalysed by glyceraldehyde 3-phosphate dehydrogenase (phosphorylating): gap (N2599_14470).
(4) D-Glyceraldehyde 3-phosphate <=> Glycerone phosphate (R01015, EC 5.3.1.1). Catalysed by triosephosphate isomerase (TIM): tpiA (N2599_08290), tpiA (N2599_31830).
(5) D-Glyceraldehyde 3-phosphate + Glycerone phosphate <=> D-Fructose 1,6-bisphosphate. D-Fructose 1,6-bisphosphate <=> Glycerone phosphate + D-Glyceraldehyde 3-phosphate (R01068, EC 4.1.2.13). Catalysed by fructose-bisphosphate aldolase, class I: N2599_14485; fructose-bisphosphate aldolase, class II: fba (N2599_32100); fructose-bisphosphate aldolase, class I: N2599_31385.
(6) D-Fructose 1,6-bisphosphate <=> D-Fructose 6-phosphate. Reaction R00762. No gene is listed for this step.
(7) D-Fructose 6-phosphate + D-Glyceraldehyde 3-phosphate <=> D-Erythrose 4-phosphate + D-Xylulose 5-phosphate. Reaction R01067 (tkt, N2599_31855, N2599_31860), as in step 8 of module M00004.
(8) D-Erythrose 4-phosphate + Glycerone phosphate <=> Sedoheptulose 1,7-bisphosphate. Sedoheptulose 1,7-bisphosphate <=> Glycerone phosphate + D-Erythrose 4-phosphate (R01829, EC 4.1.2.13). Catalysed by fructose-bisphosphate aldolase, class I: N2599_14485; fructose-bisphosphate aldolase, class II: fba; fructose-bisphosphate aldolase, class I: N2599_31385.
(9) From the product of step 7: D-Erythrose 4-phosphate + D-Fructose 6-phosphate <=> Sedoheptulose 7-phosphate + D-Glyceraldehyde 3-phosphate. Reaction R08575 (tal), as in step 7 of module M00004.
(10) From the product of step 8: Sedoheptulose 1,7-bisphosphate <=> Sedoheptulose 7-phosphate. Reaction R01845. No gene is listed for this step.
(11) Sedoheptulose 7-phosphate + D-Glyceraldehyde 3-phosphate <=> D-Ribose 5-phosphate + D-Xylulose 5-phosphate. Reaction R01641 (tkt, N2599_31855, N2599_31860), as in step 6 of module M00004.
(12) D-Ribose 5-phosphate <=> D-Ribulose 5-phosphate. Reaction R01056 (rpiA), as in step 5 of module M00004.
(13) From the product of step 11: D-Xylulose 5-phosphate <=> D-Ribulose 5-phosphate. Reaction R01529 (rpe, N2599_31355), as in step 4 of module M00004.
(14) D-Ribulose 5-phosphate <=> D-Ribulose 1,5-bisphosphate. Reaction R01523. No gene is listed for this step.

[Methylaspartate cycle (module M00740, partly present)]
(1) Oxaloacetate + Acetyl-CoA <=> Citrate. Citrate + CoA <=> Acetyl-CoA + H2O + Oxaloacetate (R00351, EC 2.3.3.1). Catalysed by citrate synthase: N2599_08310, N2599_08315, gltA (N2599_09105).
(2) Citrate <=> cis-Aconitate. Citrate <=> cis-Aconitate + H2O (R01325, EC 4.2.1.3). Catalysed by aconitate hydratase: acnA (N2599_16860).
(3) cis-Aconitate <=> Isocitrate. Isocitrate <=> cis-Aconitate + H2O (R01900, EC 4.2.1.3). Catalysed by aconitate hydratase: acnA.
(4) Isocitrate <=> Oxalosuccinate. Isocitrate + NADP+ <=> Oxalosuccinate + NADPH + H+ (R01899, EC 1.1.1.42). Catalysed by isocitrate dehydrogenase: N2599_07655.
(5) Oxalosuccinate <=> 2-Oxoglutarate. Oxalosuccinate <=> 2-Oxoglutarate + CO2 (R00268, EC 1.1.1.42). Catalysed by isocitrate dehydrogenase: N2599_07655.
(6) 2-Oxoglutarate <=> L-Glutamate. L-Glutamate + NADP+ + H2O <=> 2-Oxoglutarate + Ammonia + NADPH + H+ (R00248, EC 1.4.1.13, 1.4.1.3). Catalysed by glutamate dehydrogenase (NAD(P)+): N2599_36770; glutamate synthase (NADPH) large chain: gltB (N2599_14800); glutamate synthase (NADPH) small chain: N2599_14790.
(7) L-Glutamate <=> L-threo-3-Methylaspartate. L-threo-3-Methylaspartate <=> L-Glutamate (R00262, EC 5.4.99.1). Catalysed by methylaspartate mutase sigma subunit: glmS (N2599_36750); methylaspartate mutase epsilon subunit: N2599_36740.
(8) L-threo-3-Methylaspartate <=> Mesaconate. L-threo-3-Methylaspartate <=> Mesaconate + Ammonia (R03696, EC 4.3.1.2). Catalysed by methylaspartate ammonia-lyase: N2599_36735.
(9) Mesaconate <=> 2-Methylfumaryl-CoA. Reaction R10904. No gene is listed for this step.
(10) 2-Methylfumaryl-CoA <=> L-erythro-3-Methylmalyl-CoA. Reaction R05076. No gene is listed for this step.
(11) L-erythro-3-Methylmalyl-CoA <=> Glyoxylate. Reaction R00934. No gene is listed for this step.
(12) Glyoxylate + Acetyl-CoA <=> L-Malyl-CoA. Reaction R00473. No gene is listed for this step.
(13) L-Malyl-CoA <=> (S)-Malate. Reaction R10612. No gene is listed for this step.
(14) (S)-Malate <=> Oxaloacetate. (S)-Malate + NAD+ <=> Oxaloacetate + NADH + H+ (R00342, EC 1.1.1.37). Catalysed by malate dehydrogenase: mdh (N2599_16625).

[Reductive citrate cycle (Arnon-Buchanan cycle) (module M00173, partly present)]
(1) Acetyl-CoA <=> Pyruvate. Reaction R01196 or R10866. No gene is listed for this step.
(2) Pyruvate <=> Phosphoenolpyruvate. Reaction R00206 (ppdK), as in step 2 of module M00169.
(3) Phosphoenolpyruvate <=> Oxaloacetate. Reaction R00345. No gene is listed for this step.
  Alternative to steps 2-3: Pyruvate <=> Oxaloacetate. ATP + Pyruvate + HCO3- <=> ADP + Orthophosphate + Oxaloacetate (R00344, EC 6.4.1.1). Catalysed by pyruvate carboxylase: pyc (N2599_17415).
(4) Oxaloacetate <=> (S)-Malate. Reaction R00342 (mdh), as in step 14 of module M00740.
(5) (S)-Malate <=> Fumarate. (S)-Malate <=> Fumarate + H2O (R01082, EC 4.2.1.2). Catalysed by fumarate hydratase, class I: N2599_07395, N2599_36715; fumarate hydratase, class II: fumC (N2599_07405).
(6) Fumarate <=> Succinate. Quinone + Succinate <=> Hydroquinone + Fumarate (R02164, EC 1.3.5.1). Catalysed by succinate dehydrogenase flavoprotein subunit: sdhA (N2599_16645); succinate dehydrogenase iron-sulfur subunit: N2599_16640; succinate dehydrogenase cytochrome b subunit: sdhC (N2599_16655); succinate dehydrogenase membrane anchor subunit: sdhD (N2599_16650).
(7) Succinate <=> Succinyl-CoA. ATP + Succinate + CoA <=> ADP + Orthophosphate + Succinyl-CoA (R00405, EC 6.2.1.5). Catalysed by succinyl-CoA synthetase alpha subunit: sucD (N2599_16615); succinyl-CoA synthetase beta subunit: sucC (N2599_16620).
(8) Succinyl-CoA <=> 2-Oxoglutarate. Reaction R01197. No gene is listed for this step.
(9) 2-Oxoglutarate <=> Isocitrate. Isocitrate + NADP+ <=> 2-Oxoglutarate + CO2 + NADPH + H+ (R00267, EC 1.1.1.42). Catalysed by isocitrate dehydrogenase: N2599_07655.
(10) Isocitrate <=> cis-Aconitate. Reaction R01900 (acnA), as in step 3 of module M00740.
(11) cis-Aconitate <=> Citrate. Reaction R01325 (acnA), as in step 2 of module M00740.
(12) Citrate <=> (3S)-Citryl-CoA. Reaction R01322. No gene is listed for this step.
(13) (3S)-Citryl-CoA <=> Oxaloacetate + Acetyl-CoA. Reaction R00354. No gene is listed for this step.

[Denitrification, nitrate => nitrogen (module M00529, partly present)]
(1) Nitrate <=> Nitrite. Reaction R00798 (N2599_27915), as in step 1 of module M00531.
(2) Nitrite <=> Nitric oxide. Nitric oxide + H2O + Ferricytochrome c <=> Nitrite + Ferrocytochrome c + H+ (R00783, EC 1.7.2.1). Catalysed by nitrite reductase (NO-forming): nirK (N2599_26390). Alternatively: Nitric oxide + H2O + Oxidized azurin <=> Nitrite + Reduced azurin + H+ (R00785, EC 1.7.2.1). Catalysed by nitrite reductase (NO-forming): nirK.
(3) Nitric oxide <=> Nitrous oxide. 2 Nitric oxide + 2 Ferrocytochrome c + 2 H+ <=> Nitrous oxide + 2 Ferricytochrome c + H2O (R00294, EC 1.7.2.5). Catalysed by nitric oxide reductase subunit C: N2599_26340; nitric oxide reductase subunit B: N2599_26345.
(4) Nitrous oxide <=> Nitrogen. Nitrogen + 2 Ferricytochrome c + H2O <=> Nitrous oxide + 2 Ferrocytochrome c + 2 H+ (R02804, EC 1.7.2.4). Catalysed by nitrous-oxide reductase: nosZ (N2599_26510).

[Assimilatory sulfate reduction, sulfate => H2S (module M00176, partly present)]
(1) Sulfate <=> Adenylyl sulfate. ATP + Sulfate <=> Diphosphate + Adenylyl sulfate (R00529, EC 2.7.7.4). Catalysed by bifunctional enzyme CysN/CysC: cysN (N2599_24395), nodQ (N2599_35170); sulfate adenylyltransferase subunit 1: cysN (N2599_02935); sulfate adenylyltransferase subunit 2: cysD (N2599_02940), cysD (N2599_24400), cysD (N2599_35165).
(2) Adenylyl sulfate <=> 3'-Phosphoadenylyl sulfate. ATP + Adenylyl sulfate <=> ADP + 3'-Phosphoadenylyl sulfate (R00509, EC 2.7.1.25). Catalysed by bifunctional enzyme CysN/CysC: cysN, nodQ.
(3) 3'-Phosphoadenylyl sulfate <=> Sulfite. Thioredoxin + 3'-Phosphoadenylyl sulfate <=> Thioredoxin disulfide + Sulfite + Adenosine 3',5'-bisphosphate (R02021, EC 1.8.4.8). Catalysed by phosphoadenosine phosphosulfate reductase: N2599_02945.
(4) Sulfite <=> Hydrogen sulfide. Hydrogen sulfide + 3 NADP+ + 3 H2O <=> Sulfite + 3 NADPH + 3 H+ (R00858, EC 1.8.1.2). Catalysed by sulfite reductase (NADPH) hemoprotein beta-component: N2599_08935.

[Ectoine biosynthesis, aspartate => ectoine (module M00033, partly present)]
(1) L-Aspartate <=> 4-Phospho-L-aspartate. ATP + L-Aspartate <=> ADP + 4-Phospho-L-aspartate (R00480, EC 2.7.2.4). Catalysed by aspartate kinase: N2599_15950, N2599_37040.
(2) 4-Phospho-L-aspartate <=> L-Aspartate 4-semialdehyde. L-Aspartate 4-semialdehyde + Orthophosphate + NADP+ <=> 4-Phospho-L-aspartate + NADPH + H+ (R02291, EC 1.2.1.11). Catalysed by aspartate-semialdehyde dehydrogenase: N2599_17925, N2599_37045.
(3) L-Aspartate 4-semialdehyde <=> L-2,4-Diaminobutanoate. Reaction R06977 (ectB, N2599_20760), as in step 3 of module M00919.
(4) L-2,4-Diaminobutanoate <=> N(gamma)-Acetyldiaminobutyrate. Reaction R06978. No gene is listed for this step.
(5) N(gamma)-Acetyldiaminobutyrate <=> Ectoine. Reaction R06979. No gene is listed for this step.

[Galacturonate degradation, bacteria, galacturonate => pyruvate + glyceraldehyde-3P (module M00631, partly present)]
(1) D-Galacturonate <=> D-Tagaturonate (R01983, EC 5.3.1.12). Catalysed by glucuronate isomerase: uxaC (N2599_18760).
(2) D-Tagaturonate <=> D-Altronate. Reaction R02555. No gene is listed for this step.
(3) D-Altronate <=> 2-Dehydro-3-deoxy-D-gluconate. Reaction R01540. No gene is listed for this step.
(4) 2-Dehydro-3-deoxy-D-gluconate <=> 2-Dehydro-3-deoxy-6-phospho-D-gluconate. ATP + 2-Dehydro-3-deoxy-D-gluconate <=> ADP + 2-Dehydro-3-deoxy-6-phospho-D-gluconate (R01541, EC 2.7.1.45). Catalysed by 2-dehydro-3-deoxygluconokinase: N2599_11965.
(5) 2-Dehydro-3-deoxy-6-phospho-D-gluconate <=> Pyruvate + D-Glyceraldehyde 3-phosphate. Reaction R05605 (N2599_15225), as in step 4 of module M00008.

[Further reactions]
  Acetyl-CoA <=> Malonyl-CoA. ATP + Acetyl-CoA + HCO3- <=> ADP + Orthophosphate + Malonyl-CoA (R00742, EC 6.4.1.2). Catalysed by acetyl-CoA carboxylase, biotin carboxylase subunit: accC (N2599_10330), N2599_32740; acetyl-CoA carboxylase carboxyl transferase subunit alpha: N2599_16320; acetyl-CoA carboxylase carboxyl transferase subunit beta: accD (N2599_18165); acetyl-CoA carboxylase biotin carboxyl carrier protein: accB (N2599_10325), N2599_32745; acetyl-CoA/propionyl-CoA/long-chain acyl-CoA carboxylase, biotin carboxylase, biotin carboxyl carrier protein: N2599_25625.
  3-Hydroxypropionyl-CoA <=> Propenoyl-CoA. 3-Hydroxypropionyl-CoA <=> Propenoyl-CoA + H2O (R03045, EC 4.2.1.17). Catalysed by enoyl-CoA hydratase: N2599_20545; 3-hydroxyacyl-CoA dehydrogenase / enoyl-CoA hydratase / 3-hydroxybutyryl-CoA epimerase: N2599_00965.
  Propanoyl-CoA <=> (S)-Methylmalonyl-CoA. ATP + Propanoyl-CoA + HCO3- <=> ADP + Orthophosphate + (S)-Methylmalonyl-CoA (R01859, EC 6.4.1.3). Catalysed by propionyl-CoA carboxylase alpha subunit: N2599_08080; propionyl-CoA carboxylase beta subunit: N2599_08040; acetyl-CoA/propionyl-CoA/long-chain acyl-CoA carboxylase, biotin carboxylase, biotin carboxyl carrier protein: N2599_25625.
  (S)-Methylmalonyl-CoA <=> (R)-Methylmalonyl-CoA. (R)-Methylmalonyl-CoA <=> (S)-Methylmalonyl-CoA (R02765, EC 5.1.99.1). Catalysed by methylmalonyl-CoA/ethylmalonyl-CoA epimerase: mce (N2599_10560).
  (R)-Methylmalonyl-CoA <=> Succinyl-CoA (R00833, EC 5.4.99.2). Catalysed by methylmalonyl-CoA mutase: scpA (N2599_34025).
  Crotonoyl-CoA <=> (S)-3-Hydroxybutanoyl-CoA. (S)-3-Hydroxybutanoyl-CoA <=> Crotonoyl-CoA + H2O (R03026, EC 4.2.1.17). Catalysed by enoyl-CoA hydratase: N2599_20545; 3-hydroxyacyl-CoA dehydrogenase / enoyl-CoA hydratase / 3-hydroxybutyryl-CoA epimerase: N2599_00965.
  (S)-3-Hydroxybutanoyl-CoA <=> Acetoacetyl-CoA. (S)-3-Hydroxybutanoyl-CoA + NAD+ <=> Acetoacetyl-CoA + NADH + H+ (R01975, EC 1.1.1.35). Catalysed by 3-hydroxyacyl-CoA dehydrogenase / enoyl-CoA hydratase / 3-hydroxybutyryl-CoA epimerase: N2599_00965.
  Acetoacetyl-CoA <=> Acetyl-CoA. 2 Acetyl-CoA <=> CoA + Acetoacetyl-CoA (R00238, EC 2.3.1.9). Catalysed by acetyl-CoA C-acetyltransferase: N2599_00955, N2599_17340, N2599_25455.
  Catechol <=> 2-Hydroxymuconate semialdehyde. Catechol + Oxygen <=> 2-Hydroxymuconate semialdehyde (R00816, EC 1.13.11.2). Catalysed by catechol 2,3-dioxygenase: N2599_03510.
  2-Hydroxymuconate <=> gamma-Oxalocrotonate (R03966, EC 5.3.2.6). Catalysed by 4-oxalocrotonate tautomerase: N2599_21055, N2599_31970.
  4-Methylcatechol <=> 2-Hydroxy-5-methyl-cis,cis-muconic semialdehyde. 4-Methylcatechol + Oxygen <=> 2-Hydroxy-5-methyl-cis,cis-muconic semialdehyde (R05295, EC 1.13.11.2). Catalysed by catechol 2,3-dioxygenase: N2599_03510.
  2-Hydroxy-5-methyl-cis,cis-muconate <=> 2-Oxo-5-methyl-cis-muconate (R05389, EC 5.3.2.6). Catalysed by 4-oxalocrotonate tautomerase: N2599_21055, N2599_31970.
  Acetoacetyl-CoA <=> (R)-3-Hydroxybutanoyl-CoA. (R)-3-Hydroxybutanoyl-CoA + NADP+ <=> Acetoacetyl-CoA + NADPH + H+ (R01977, EC 1.1.1.36). Catalysed by acetoacetyl-CoA reductase: N2599_17335.
  (2S)-Ethylmalonyl-CoA <=> (2R)-Ethylmalonyl-CoA (R09979, EC 5.1.99.1). Catalysed by methylmalonyl-CoA/ethylmalonyl-CoA epimerase: mce.
  5-Oxopentanoate <=> Glutarate. 5-Oxopentanoate + NAD+ + H2O <=> Glutarate + NADH + H+ (R02401, EC 1.2.1.20). Catalysed by succinate-semialdehyde dehydrogenase / glutarate-semialdehyde dehydrogenase: N2599_13505, N2599_18770, N2599_27795, N2599_34310.
  Glutarate <=> Glutaryl-CoA. Glutarate + Succinyl-CoA <=> Glutaryl-CoA + Succinate (R13035, EC 2.8.3.-). Catalysed by glutaryl-CoA transferase: N2599_05180.
  Glutaryl-CoA <=> Crotonoyl-CoA. Glutaryl-CoA + Electron-transferring flavoprotein <=> Crotonoyl-CoA + Reduced electron-transferring flavoprotein + CO2 (R02488, EC 1.3.8.6). Catalysed by glutaryl-CoA dehydrogenase: N2599_24520, N2599_35505.
  D-Lysine <=> 6-Amino-2-oxohexanoate (R13034). Catalysed by D-lysine oxidase: N2599_01760.
  L-Pipecolate <=> (S)-2,3,4,5-Tetrahydropyridine-2-carboxylate. (S)-2,3,4,5-Tetrahydropyridine-2-carboxylate <=> L-Pipecolate (R08414). Catalysed by L-pipecolate oxidase: N2599_17150.
  L-2-Aminoadipate 6-semialdehyde <=> L-2-Aminoadipate (R13037). Catalysed by L-aminoadipate-semialdehyde dehydrogenase: N2599_17145, N2599_36795.
  2-Oxoadipate <=> (R)-2-Hydroxyglutarate. 2-Oxoadipate + Oxygen <=> (R)-2-Hydroxyglutarate + CO2 (R13011, EC 1.13.11.93). Catalysed by 2-oxoadipate dioxygenase/decarboxylase: N2599_17155, N2599_36800.
  (R)-2-Hydroxyglutarate <=> 2-Oxoglutarate (R13036, EC 1.1.-.-). Catalysed by (R)-2-hydroxyglutarate dehydrogenase: N2599_36785.
  Glycine <=> L-Serine. 5,10-Methylenetetrahydrofolate + Glycine + H2O <=> Tetrahydrofolate + L-Serine (R00945, EC 2.1.2.1). Catalysed by glycine hydroxymethyltransferase: N2599_10955, N2599_36955, N2599_37415.
